Metabolic pathways - Humidisolicoccus flavus (part 5 of 5)
KEGG pathway hfa01100
Organism: Humidisolicoccus flavus (Prokaryotes > Bacteria > Actinomycetota > Humidisolicoccus)
Projected from a reference pathway through KEGG orthologs, so not all of it need apply to this organism.

[Further reactions]
- UDP-N-acetylmuramoyl-L-alanyl-D-glutamyl-6-carboxy-L-lysyl-D-alanyl-D-alanine <=> Undecaprenyl-diphospho-N-acetylmuramoyl-L-alanyl-D-glutamyl-meso-2,6-diaminopimeloyl-D-alanyl-D-alanine. UDP-N-acetylmuramoyl-L-alanyl-D-glutamyl-6-carboxy-L-lysyl-D-alanyl-D-alanine + di-trans,poly-cis-Undecaprenyl phosphate <=> UMP + Undecaprenyl-diphospho-N-acetylmuramoyl-L-alanyl-D-glutamyl-meso-2,6-diaminopimeloyl-D-alanyl-D-alanine (R05630, EC 2.7.8.13). Catalysed by phospho-N-acetylmuramoyl-pentapeptide-transferase: mraY (U2H20_03220).
- Undecaprenyl-diphospho-N-acetylmuramoyl-L-alanyl-D-glutamyl-meso-2,6-diaminopimeloyl-D-alanyl-D-alanine <=> Undecaprenyl-diphospho-N-acetylmuramoyl-(N-acetylglucosamine)-L-alanyl-D-glutamyl-meso-2,6-diaminopimeloyl-D-alanyl-D-alanine. Undecaprenyl-diphospho-N-acetylmuramoyl-L-alanyl-D-glutamyl-meso-2,6-diaminopimeloyl-D-alanyl-D-alanine + UDP-N-acetyl-alpha-D-glucosamine <=> Undecaprenyl-diphospho-N-acetylmuramoyl-(N-acetylglucosamine)-L-alanyl-D-glutamyl-meso-2,6-diaminopimeloyl-D-alanyl-D-alanine + UDP (R05032, EC 2.4.1.227). Catalysed by UDP-N-acetylglucosamine--N-acetylmuramyl-(pentapeptide) pyrophosphoryl-undecaprenol N-acetylglucosamine transferase: U2H20_03205.
- Sucrose <=> D-Glucose + D-Fructose. Sucrose + H2O <=> D-Fructose + D-Glucose (R00801, EC 3.2.1.20). Catalysed by alpha-glucosidase: U2H20_10235.
- alpha,alpha-Trehalose <=> D-Glucose. alpha,alpha-Trehalose + Orthophosphate <=> D-Glucose + beta-D-Glucose 1-phosphate (R02727, EC 2.4.1.64). Catalysed by alpha,alpha-trehalose phosphorylase: U2H20_08490.
- UDP-glucose <=> alpha,alpha'-Trehalose 6-phosphate. UDP-glucose + alpha-D-Glucose 6-phosphate <=> UDP + alpha,alpha'-Trehalose 6-phosphate (R02737, EC 2.4.1.15). Catalysed by trehalose 6-phosphate synthase: U2H20_02165.
- alpha,alpha'-Trehalose 6-phosphate <=> alpha,alpha-Trehalose. alpha,alpha'-Trehalose 6-phosphate + H2O <=> alpha,alpha-Trehalose + Orthophosphate (R02778, EC 3.1.3.12). Catalysed by trehalose 6-phosphate phosphatase: otsB (U2H20_02170).
- Cellobiose <=> D-Glucose. Cellobiose + H2O <=> 2 D-Glucose (R00306, EC 3.2.1.21). Catalysed by beta-glucosidase: U2H20_01355, U2H20_06010.
- Cellodextrin <=> Cellobiose. Cellodextrin + (n-2) H2O <=> (n-2) D-Glucose + Cellobiose (R02887, EC 3.2.1.21). Catalysed by beta-glucosidase: U2H20_01355, U2H20_06010.
- beta-D-Glucoside <=> D-Glucose. beta-D-Glucoside + H2O <=> D-Glucose + ROH (R03527, EC 3.2.1.21). Catalysed by beta-glucosidase: U2H20_01355, U2H20_06010.
- D-Glucuronolactone <=> D-Glucarate. D-Glucuronolactone + NAD+ + 2 H2O <=> D-Glucarate + NADH + H+ (R02957, EC 1.2.1.3). Catalysed by aldehyde dehydrogenase (NAD+): U2H20_00890.
- O-Succinyl-L-homoserine <=> 2-Oxobutanoate. O-Succinyl-L-homoserine + H2O <=> 2-Oxobutanoate + Succinate + Ammonia (R00999, EC 2.5.1.48). Catalysed by cystathionine gamma-synthase: U2H20_10585.
- O-Succinyl-L-homoserine <=> L-Homocysteine. O-Succinyl-L-homoserine + Hydrogen sulfide <=> L-Homocysteine + Succinate (R01288, EC 2.5.1.48). Catalysed by cystathionine gamma-synthase: U2H20_10585.
- Indole-3-acetaldehyde <=> Indole-3-acetate. Indole-3-acetaldehyde + NAD+ + H2O <=> Indole-3-acetate + NADH + H+ (R02678, EC 1.2.1.3). Catalysed by aldehyde dehydrogenase (NAD+): U2H20_00890.
- (Indol-3-yl)acetamide <=> Indole-3-acetate. (Indol-3-yl)acetamide + H2O <=> Indole-3-acetate + Ammonia (R03096, EC 3.5.1.4). Catalysed by amidase: U2H20_04355, U2H20_05340.
- 3-Hydroxyanthranilate <=> Cinnavalininate. 2 3-Hydroxyanthranilate + 4 Oxygen <=> Cinnavalininate + 2 Superoxide + 2 Hydrogen peroxide + 2 H+ (R02670, EC 1.11.1.6). Catalysed by catalase: U2H20_03660.
- Nicotinate D-ribonucleotide <=> Nicotinate. Nicotinate D-ribonucleotide + Diphosphate + ADP + Orthophosphate <=> Nicotinate + 5-Phospho-alpha-D-ribose 1-diphosphate + ATP + H2O + H+ (R01724, EC 6.3.4.21). Catalysed by nicotinate phosphoribosyltransferase: U2H20_00605.
- Nicotinate <=> Nicotinamide. Nicotinamide + H2O <=> Nicotinate + Ammonia (R01268, EC 3.5.1.19). Catalysed by nicotinamidase/pyrazinamidase: U2H20_10845.
- Nicotinate D-ribonucleotide <=> Deamino-NAD+. Deamino-NAD+ + H2O <=> AMP + Nicotinate D-ribonucleotide (R03004, EC 3.6.1.22). Catalysed by NAD+ diphosphatase: nudC (U2H20_00495).
- Nicotinate D-ribonucleotide <=> Nicotinate D-ribonucleoside. Nicotinate D-ribonucleotide + H2O <=> Nicotinate D-ribonucleoside + Orthophosphate (R03346, EC 3.1.3.5). Catalysed by 5'-nucleotidase: U2H20_09550; 5'-nucleotidase: U2H20_09155.
- Nicotinate D-ribonucleoside <=> Nicotinate. Nicotinate D-ribonucleoside + Orthophosphate <=> Nicotinate + alpha-D-Ribose 1-phosphate + H+ (R02295, EC 2.4.2.1). Catalysed by purine-nucleoside phosphorylase: U2H20_11085.
- NAD+ <=> NADP+. ATP + NAD+ <=> ADP + NADP+ (R00104, EC 2.7.1.23). Catalysed by NAD+ kinase: U2H20_04540.
- dGDP <=> dGTP. dGTP + Pyruvate <=> dGDP + Phosphoenolpyruvate (R01858, EC 2.7.1.40). Catalysed by pyruvate kinase: pyk.
- dGDP <=> dGMP. ATP + dGMP <=> ADP + dGDP (R02090, EC 2.7.4.8). Catalysed by guanylate kinase: gmk.
- dCDP <=> dCMP. ATP + dCMP <=> ADP + dCDP (R01665, EC 2.7.4.25). Catalysed by CMP/dCMP kinase: cmk.
- Links Enzyme N6-(lipoyl)lysine + 4-Methyl-2-oxopentanoate and [Dihydrolipoyllysine-residue (2-methylpropanoyl)transferase] S-(3-methylbutanoyl)dihydrolipoyllysine. 4-Methyl-2-oxopentanoate + Enzyme N6-(lipoyl)lysine <=> [Dihydrolipoyllysine-residue (2-methylpropanoyl)transferase] S-(3-methylbutanoyl)dihydrolipoyllysine + CO2 (R01702, EC 1.2.4.4). Catalysed by 2-oxoisovalerate dehydrogenase E1 component subunit alpha: pdhA, U2H20_08130; 2-oxoisovalerate dehydrogenase E1 component subunit beta: U2H20_08125.
- L-Alanine <=> Pyruvate. L-Alanine + NAD+ + H2O <=> Pyruvate + Ammonia + NADH + H+ (R00396, EC 1.4.1.1). Catalysed by alanine dehydrogenase: ald (U2H20_05035).
- L-Alanine <=> D-Alanine (R00401, EC 5.1.1.1). Catalysed by alanine racemase: alr (U2H20_06540), U2H20_06935.
- 2,3-Dihydroxytoluene <=> 2-Hydroxy-6-keto-2,4-heptadienoate. 2,3-Dihydroxytoluene + Oxygen <=> 2-Hydroxy-6-keto-2,4-heptadienoate (R04089, EC 1.13.11.2). Catalysed by catechol 2,3-dioxygenase: U2H20_01585.
- 4-Guanidinobutanamide <=> 4-Guanidinobutanoate. 4-Guanidinobutanamide + H2O <=> 4-Guanidinobutanoate + Ammonia (R03180, EC 3.5.1.4). Catalysed by amidase: U2H20_04355, U2H20_05340.
- Indole <=> L-Tryptophan. L-Serine + Indole <=> L-Tryptophan + H2O (R00674, EC 4.2.1.20). Catalysed by tryptophan synthase alpha chain: trpA; tryptophan synthase beta chain: trpB.
- D-Gluconic acid <=> 6-Phospho-D-gluconate. ATP + D-Gluconic acid <=> ADP + 6-Phospho-D-gluconate (R01737, EC 2.7.1.12). Catalysed by gluconokinase: U2H20_08370.
- O-Phospho-L-serine <=> L-Cysteine. O-Phospho-L-serine + Hydrogen sulfide <=> L-Cysteine + Orthophosphate (R07274, EC 2.5.1.47). Catalysed by cysteine synthase: cysK.
- Thymine <=> Thymidine. Thymidine + Orthophosphate <=> Thymine + 2-Deoxy-D-ribose 1-phosphate (R01570, EC 2.4.2.4). Catalysed by thymidine phosphorylase: U2H20_11000.
- Thymidine <=> dTMP. ATP + Thymidine <=> ADP + dTMP (R01567, EC 2.7.1.21). Catalysed by thymidine kinase: U2H20_10745.
- dTTP <=> dTMP. dTTP + H2O <=> dTMP + Diphosphate (R11323, EC 3.6.1.-). Catalysed by nucleoside triphosphate pyrophosphatase: U2H20_11115.
- Thymidine <=> dTMP. dTMP + H2O <=> Thymidine + Orthophosphate (R01569, EC 3.1.3.5). Catalysed by 5'-nucleotidase: U2H20_09550; 5'-nucleotidase: U2H20_09155.
- 3-Oxopimeloyl-CoA <=> Glutaryl-CoA. 3-Oxopimeloyl-CoA + CoA <=> Glutaryl-CoA + Acetyl-CoA (R05586, EC 2.3.1.16). Catalysed by acetyl-CoA acyltransferase: U2H20_02230, U2H20_05760.
- Biotin <=> Biotinyl-5'-AMP. ATP + Biotin <=> Diphosphate + Biotinyl-5'-AMP (R01074, EC 6.3.4.15). Catalysed by BirA family transcriptional regulator, biotin operon repressor / biotin---[acetyl-CoA-carboxylase] ligase: U2H20_11135.
- Biotinyl-5'-AMP <=> Holo-[carboxylase]. Biotinyl-5'-AMP + Apo-[carboxylase] <=> AMP + Holo-[carboxylase] (R05145, EC 6.3.4.15). Catalysed by BirA family transcriptional regulator, biotin operon repressor / biotin---[acetyl-CoA-carboxylase] ligase: U2H20_11135.
- HCO3- <=> CO2. HCO3- + H+ <=> CO2 + H2O (R10092, EC 4.2.1.1). Catalysed by carbonic anhydrase: U2H20_07830.
- ADP-glucose <=> alpha-Maltose 1-phosphate. ADP-glucose + D-Glucose 1-phosphate <=> ADP + alpha-Maltose 1-phosphate (R11530, EC 2.4.1.342). Catalysed by alpha-maltose-1-phosphate synthase: glgA (U2H20_02860).
- alpha-Maltose 1-phosphate <=> Amylose. alpha-Maltose 1-phosphate + Amylose(n) <=> Orthophosphate + Amylose(n+2) (R09994, EC 2.4.99.16). Catalysed by starch synthase (maltosyl-transferring): U2H20_01135.
- Maltose <=> D-Glucose. Maltose + H2O <=> 2 D-Glucose (R00028, EC 3.2.1.20). Catalysed by alpha-glucosidase: U2H20_10235.
- Maltose <=> alpha-Maltose 1-phosphate. ATP + Maltose <=> ADP + alpha-Maltose 1-phosphate (R09945, EC 2.7.1.175). Catalysed by maltokinase: U2H20_05785.
- Tetrahydrobiopterin <=> 7,8-Dihydrobiopterin. Tetrahydrobiopterin + NADP+ <=> 7,8-Dihydrobiopterin + NADPH + H+ (R11765, EC 1.5.1.3). Catalysed by dihydrofolate reductase: U2H20_04835.
- L-Ornithine <=> L-Proline. L-Ornithine <=> L-Proline + Ammonia (R00671, EC 4.3.1.12). Catalysed by ornithine cyclodeaminase: U2H20_04310.
- Naringenin <=> Naringenin 7-O-beta-D-glucoside. Naringenin 7-O-beta-D-glucoside + H2O <=> Naringenin + beta-D-Glucose (R13081, EC 3.2.1.21). Catalysed by beta-glucosidase: U2H20_01355, U2H20_06010.
- (S)-4-Hydroxymandelonitrile <=> Dhurrin. Dhurrin + H2O <=> (S)-4-Hydroxymandelonitrile + beta-D-Glucose (R10035, EC 3.2.1.21). Catalysed by beta-glucosidase: U2H20_01355, U2H20_06010.
- Reduced FMN <=> FMN. Reduced FMN + NADP+ <=> FMN + NADPH + H+ (R05706, EC 1.5.1.38). Catalysed by FMN reductase: U2H20_07570.
- Propanoate <=> Propanoyl-CoA. ATP + Propanoate + CoA <=> AMP + Diphosphate + Propanoyl-CoA (R00925, EC 6.2.1.1). Catalysed by acetyl-CoA synthetase: acs.
- Propanoate <=> Propanoyl phosphate. ATP + Propanoate <=> ADP + Propanoyl phosphate (R01353, EC 2.7.2.1). Catalysed by acetate kinase: U2H20_10670.
- D-Tagatose 6-phosphate <=> D-Tagatose 1,6-bisphosphate. D-Tagatose 6-phosphate + ATP <=> D-Tagatose 1,6-bisphosphate + ADP (R03236, EC 2.7.1.11). Catalysed by ATP-dependent phosphofructokinase / diphosphate-dependent phosphofructokinase: U2H20_00735.
- myo-Inositol 4-phosphate <=> myo-Inositol. myo-Inositol 4-phosphate + H2O <=> myo-Inositol + Orthophosphate (R01186, EC 3.1.3.25). Catalysed by myo-inositol-1(or 4)-monophosphatase: U2H20_10225.
- Glycerone <=> Glycerone phosphate. Phosphoenolpyruvate + Glycerone <=> Pyruvate + Glycerone phosphate (R01012, EC 2.7.1.121). Catalysed by phosphoenolpyruvate---glycerone phosphotransferase subunit DhaK: dhaK (U2H20_03065); phosphoenolpyruvate---glycerone phosphotransferase subunit DhaL: dhaL (U2H20_03060); phosphoenolpyruvate---glycerone phosphotransferase subunit DhaM: dhaM (U2H20_03055).
- Putrescine <=> 4-Aminobutyraldehyde. Putrescine + Oxygen + H2O <=> 4-Aminobutyraldehyde + Ammonia + Hydrogen peroxide (R01151, EC 1.4.3.10). Catalysed by putrescine oxidase: U2H20_09560.
- 4-Aminobutyraldehyde <=> 4-Aminobutanoate. 4-Aminobutyraldehyde + NADP+ + H2O <=> 4-Aminobutanoate + NADPH + H+ (R01986, EC 1.2.1.3). Catalysed by aldehyde dehydrogenase (NAD+): U2H20_00890.
- 4-Aminobutyraldehyde <=> 4-Aminobutanoate. 4-Aminobutyraldehyde + NAD+ + H2O <=> 4-Aminobutanoate + NADH + H+ (R02549, EC 1.2.1.3). Catalysed by aldehyde dehydrogenase (NAD+): U2H20_00890.
- Putrescine <=> N-Acetylputrescine. Acetyl-CoA + Putrescine <=> CoA + N-Acetylputrescine (R01154, EC 2.3.1.57). Catalysed by diamine N-acetyltransferase: U2H20_06640.
- L-Glutamate 5-semialdehyde <=> L-Glutamate. L-Glutamate 5-semialdehyde + NAD+ + H2O <=> L-Glutamate + NADH + H+ (R00245, EC 1.2.1.88). Catalysed by RHH-type transcriptional regulator, proline utilization regulon repressor / proline dehydrogenase / delta 1-pyrroline-5-carboxylate dehydrogenase: U2H20_07870, U2H20_10120.
- Galactitol <=> Galactitol 1-phosphate. Galactitol + Protein N(pi)-phospho-L-histidine <=> Galactitol 1-phosphate + Protein histidine (R05570, EC 2.7.1.200). Catalysed by galactitol PTS system EIIA component: U2H20_06230; galactitol PTS system EIIB component: U2H20_06235; galactitol PTS system EIIC component: U2H20_06240.
- sn-Glycerol 3-phosphate <=> Glycerol. sn-Glycerol 3-phosphate + H2O <=> Glycerol + Orthophosphate (R00841, EC 3.1.3.21). Catalysed by glycerol-1-phosphatase: U2H20_04565.
- sn-Glycerol 3-phosphate <=> Glycerone phosphate. sn-Glycerol 3-phosphate + NAD+ <=> Glycerone phosphate + NADH + H+ (R00842, EC 1.1.1.94). Catalysed by glycerol-3-phosphate dehydrogenase (NAD(P)+): U2H20_00090.
- sn-Glycerol 3-phosphate <=> Glycerone phosphate. sn-Glycerol 3-phosphate + NADP+ <=> Glycerone phosphate + NADPH + H+ (R00844, EC 1.1.1.94). Catalysed by glycerol-3-phosphate dehydrogenase (NAD(P)+): U2H20_00090.
- sn-Glycerol 3-phosphate <=> Glycerol. ATP + Glycerol <=> ADP + sn-Glycerol 3-phosphate (R00847, EC 2.7.1.30). Catalysed by glycerol kinase: glpK (U2H20_03075).
- sn-Glycerol 3-phosphate <=> Glycerone phosphate. sn-Glycerol 3-phosphate + FAD <=> Glycerone phosphate + FADH2 (R00848, EC 1.1.5.3). Catalysed by glycerol-3-phosphate dehydrogenase: U2H20_06835.
- N-Acetyl-D-glucosamine 6-phosphate <=> D-Glucosamine 6-phosphate. N-Acetyl-D-glucosamine 6-phosphate + H2O <=> D-Glucosamine 6-phosphate + Acetate (R02059, EC 3.5.1.25). Catalysed by N-acetylglucosamine-6-phosphate deacetylase: U2H20_10335.
- CDP-diacylglycerol <=> Phosphatidylglycerophosphate. CDP-diacylglycerol + sn-Glycerol 3-phosphate <=> CMP + Phosphatidylglycerophosphate (R01801, EC 2.7.8.5). Catalysed by CDP-diacylglycerol---glycerol-3-phosphate 3-phosphatidyltransferase: U2H20_03530, pgsA (U2H20_04800).
- Cardiolipin <=> Phosphatidylglycerol. 2 Phosphatidylglycerol <=> Cardiolipin + Glycerol (R07390, EC 2.7.8.-). Catalysed by cardiolipin synthase A/B: cls (U2H20_10200).
- D-Glucose 6-phosphate <=> D-Glucose. ATP + D-Glucose <=> ADP + D-Glucose 6-phosphate (R00299, EC 2.7.1.2). Catalysed by glucokinase: U2H20_05435, U2H20_09025, U2H20_10330.
- D-Glucose 6-phosphate <=> D-Fructose 6-phosphate (R00771, EC 5.3.1.9). Catalysed by glucose-6-phosphate isomerase: U2H20_02755.
- Cys-Gly <=> Glycine + L-Cysteine. Cys-Gly + H2O <=> L-Cysteine + Glycine (R00899, EC 3.4.11.1, 3.4.11.2). Catalysed by leucyl aminopeptidase: U2H20_02135, U2H20_04320; aminopeptidase N: pepN (U2H20_01325).
- R-S-Cysteinylglycine <=> S-Substituted L-cysteine. R-S-Cysteinylglycine + H2O <=> S-Substituted L-cysteine + Glycine (R04951, EC 3.4.11.1, 3.4.11.2). Catalysed by leucyl aminopeptidase: U2H20_02135, U2H20_04320; aminopeptidase N: pepN.
- Glutathione disulfide <=> Glutathione. Hydrogen peroxide + 2 Glutathione <=> Glutathione disulfide + 2 H2O (R00274, EC 1.11.1.9). Catalysed by glutathione peroxidase: U2H20_03435.
- 4-Hydroxy-2-oxoglutarate <=> Glyoxylate. 4-Hydroxy-2-oxoglutarate <=> Pyruvate + Glyoxylate (R00470, EC 4.1.3.42). Catalysed by 2-dehydro-3-deoxyphosphogluconate aldolase / (4S)-4-hydroxy-2-oxoglutarate aldolase: U2H20_09385.
- ITP <=> IMP. ITP + H2O <=> IMP + Diphosphate (R00720, EC 3.6.1.66). Catalysed by XTP/dITP diphosphohydrolase: rdgB.
- ITP <=> IDP. ATP + IDP <=> ADP + ITP (R00722, EC 2.7.4.6). Catalysed by nucleoside-diphosphate kinase: ndk.
- D-Sorbitol <=> D-Fructose. D-Sorbitol + NAD+ <=> D-Fructose + NADH + H+ (R00875, EC 1.1.1.14). Catalysed by L-iditol 2-dehydrogenase: U2H20_09605.
- Dolichyl phosphate D-mannose <=> GDP-mannose + Dolichyl phosphate. GDP-mannose + Dolichyl phosphate <=> GDP + Dolichyl phosphate D-mannose (R01009, EC 2.4.1.83). Catalysed by dolichol-phosphate mannosyltransferase: U2H20_02995, U2H20_11270.
- D-Ribose <=> D-Ribose 5-phosphate. ATP + D-Ribose <=> ADP + D-Ribose 5-phosphate (R01051, EC 2.7.1.15). Catalysed by ribokinase: U2H20_04870.
- O-Acetyl-L-homoserine <=> L-Homocysteine. O-Acetyl-L-homoserine + Hydrogen sulfide <=> L-Homocysteine + Acetate (R01287, EC 2.5.1.49). Catalysed by O-acetylhomoserine (thiol)-lyase: U2H20_00825, U2H20_01410, U2H20_08600.
- Deoxycytidine <=> dCMP. dCMP + H2O <=> Deoxycytidine + Orthophosphate (R01664, EC 3.1.3.5). Catalysed by 5'-nucleotidase: U2H20_09550; 5'-nucleotidase: U2H20_09155.
- O-Acetyl-L-homoserine <=> L-Homoserine. Acetyl-CoA + L-Homoserine <=> CoA + O-Acetyl-L-homoserine (R01776, EC 2.3.1.31). Catalysed by homoserine O-acetyltransferase/O-succinyltransferase: U2H20_00820.
- O-Acetyl-L-homoserine <=> L-Homocysteine. O-Acetyl-L-homoserine + Thiosulfate + Thioredoxin + H+ <=> L-Homocysteine + Sulfite + Thioredoxin disulfide + Acetate (R02026). Catalysed by cystathionine gamma-synthase: U2H20_10585; O-acetylhomoserine (thiol)-lyase: U2H20_00825, U2H20_01410, U2H20_08600.
- Imidazole-4-acetaldehyde <=> Imidazole-4-acetate. Imidazole-4-acetaldehyde + NAD+ + H2O <=> Imidazole-4-acetate + NADH + H+ (R04065, EC 1.2.1.3). Catalysed by aldehyde dehydrogenase (NAD+): U2H20_00890.
- D-Mannitol 1-phosphate <=> D-Fructose 6-phosphate. D-Mannitol 1-phosphate + NAD+ <=> D-Fructose 6-phosphate + NADH + H+ (R00758, EC 1.1.1.17). Catalysed by mannitol-1-phosphate 5-dehydrogenase: U2H20_07025.
- Nicotinamide-beta-riboside <=> Nicotinamide. Nicotinamide-beta-riboside + Orthophosphate <=> Nicotinamide + alpha-D-Ribose 1-phosphate (R02294, EC 2.4.2.1). Catalysed by purine-nucleoside phosphorylase: U2H20_11085.
- Nicotinamide-beta-riboside <=> Nicotinamide D-ribonucleotide. Nicotinamide D-ribonucleotide + H2O <=> Nicotinamide-beta-riboside + Orthophosphate (R02323, EC 3.1.3.5). Catalysed by 5'-nucleotidase: U2H20_09550; 5'-nucleotidase: U2H20_09155.
- Nicotinamide D-ribonucleotide <=> NAD+. NAD+ + H2O <=> AMP + Nicotinamide D-ribonucleotide (R00103, EC 3.6.1.22). Catalysed by NAD+ diphosphatase: nudC.
- Nicotinamide D-ribonucleotide <=> NAD+. ATP + Nicotinamide D-ribonucleotide <=> Diphosphate + NAD+ (R00137, EC 2.7.7.18). Catalysed by nicotinate-nucleotide adenylyltransferase: nadD.
- Nicotinamide D-ribonucleotide <=> Nicotinate D-ribonucleotide. Nicotinamide D-ribonucleotide + H2O <=> Nicotinate D-ribonucleotide + Ammonia (R02322, EC 3.5.1.42). Catalysed by nicotinamide-nucleotide amidase: U2H20_04795.
- Deoxycytidine <=> Deoxyuridine. Deoxycytidine + H2O <=> Deoxyuridine + Ammonia (R02485, EC 3.5.4.5). Catalysed by cytidine deaminase: U2H20_10995.
- Deoxyuridine <=> dUMP. ATP + Deoxyuridine <=> ADP + dUMP (R02099, EC 2.7.1.21). Catalysed by thymidine kinase: U2H20_10745.
- Deoxyuridine <=> dUMP. dUMP + H2O <=> Deoxyuridine + Orthophosphate (R02102, EC 3.1.3.5). Catalysed by 5'-nucleotidase: U2H20_09550; 5'-nucleotidase: U2H20_09155.
- Deoxyuridine <=> Uracil. Deoxyuridine + Orthophosphate <=> Uracil + 2-Deoxy-D-ribose 1-phosphate (R02484, EC 2.4.2.4, 2.4.2.1). Catalysed by thymidine phosphorylase: U2H20_11000; purine-nucleoside phosphorylase: U2H20_11085.
- Mannitol <=> D-Mannitol 1-phosphate. Protein N(pi)-phospho-L-histidine + Mannitol <=> Protein histidine + D-Mannitol 1-phosphate (R02704, EC 2.7.1.197). Catalysed by mannitol PTS system EIIA component: U2H20_07030; mannitol PTS system EIICBA or EIICB component: U2H20_07035.
- beta-D-Fructose 6-phosphate <=> alpha-D-Glucose 6-phosphate. alpha-D-Glucose 6-phosphate <=> beta-D-Fructose 6-phosphate (R02740, EC 5.3.1.9). Catalysed by glucose-6-phosphate isomerase: U2H20_02755.
- 2-Deoxy-D-ribose 5-phosphate <=> D-Glyceraldehyde 3-phosphate. 2-Deoxy-D-ribose 5-phosphate <=> D-Glyceraldehyde 3-phosphate + Acetaldehyde (R01066, EC 4.1.2.4). Catalysed by deoxyribose-phosphate aldolase: deoC (U2H20_04910).
- 2-Deoxy-D-ribose 5-phosphate <=> Deoxyribose. 2-Deoxy-D-ribose 5-phosphate + ADP <=> Deoxyribose + ATP (R02750, EC 2.7.1.15). Catalysed by ribokinase: U2H20_04870.
- 3-Oxoacyl-[acyl-carrier protein] <=> (3R)-3-Hydroxyacyl-[acyl-carrier protein]. (3R)-3-Hydroxyacyl-[acyl-carrier protein] + NADP+ <=> 3-Oxoacyl-[acyl-carrier protein] + NADPH + H+ (R02767, EC 1.1.1.100). Catalysed by 3-oxoacyl-[acyl-carrier protein] reductase: fabG, U2H20_08500, U2H20_11360.
- UDP-N-acetylmuramoyl-L-alanine <=> UDP-N-acetylmuramoyl-L-alanyl-D-glutamate. ATP + UDP-N-acetylmuramoyl-L-alanine + D-Glutamate <=> ADP + Orthophosphate + UDP-N-acetylmuramoyl-L-alanyl-D-glutamate (R02783, EC 6.3.2.9). Catalysed by UDP-N-acetylmuramoylalanine--D-glutamate ligase: murD (U2H20_03215).
- UDP-N-acetylmuramoyl-L-alanyl-gamma-D-glutamyl-L-lysine <=> UDPMurNAc(oyl-L-Ala-D-gamma-Glu-L-Lys-D-Ala-D-Ala). ATP + UDP-N-acetylmuramoyl-L-alanyl-gamma-D-glutamyl-L-lysine + D-Alanyl-D-alanine <=> ADP + Orthophosphate + UDPMurNAc(oyl-L-Ala-D-gamma-Glu-L-Lys-D-Ala-D-Ala) (R04573, EC 6.3.2.10). Catalysed by UDP-N-acetylmuramoyl-tripeptide--D-alanyl-D-alanine ligase: murF.
- UDPMurNAc(oyl-L-Ala-D-gamma-Glu-L-Lys-D-Ala-D-Ala) <=> MurAc(oyl-L-Ala-D-gamma-Glu-L-Lys-D-Ala-D-Ala)-diphospho-undecaprenol. UDPMurNAc(oyl-L-Ala-D-gamma-Glu-L-Lys-D-Ala-D-Ala) + di-trans,poly-cis-Undecaprenyl phosphate <=> UMP + MurAc(oyl-L-Ala-D-gamma-Glu-L-Lys-D-Ala-D-Ala)-diphospho-undecaprenol (R05629, EC 2.7.8.13). Catalysed by phospho-N-acetylmuramoyl-pentapeptide-transferase: mraY.
- MurAc(oyl-L-Ala-D-gamma-Glu-L-Lys-D-Ala-D-Ala)-diphospho-undecaprenol <=> Undecaprenyl-diphospho-N-acetylmuramoyl-(N-acetylglucosamine)-L-alanyl-gamma-D-glutamyl-L-lysyl-D-alanyl-D-alanine. MurAc(oyl-L-Ala-D-gamma-Glu-L-Lys-D-Ala-D-Ala)-diphospho-undecaprenol + UDP-N-acetyl-alpha-D-glucosamine <=> Undecaprenyl-diphospho-N-acetylmuramoyl-(N-acetylglucosamine)-L-alanyl-gamma-D-glutamyl-L-lysyl-D-alanyl-D-alanine + UDP (R05662, EC 2.4.1.227). Catalysed by UDP-N-acetylglucosamine--N-acetylmuramyl-(pentapeptide) pyrophosphoryl-undecaprenol N-acetylglucosamine transferase: U2H20_03205.
- XTP <=> Xanthosine 5'-phosphate. XTP + H2O <=> Xanthosine 5'-phosphate + Diphosphate (R02720, EC 3.6.1.66). Catalysed by XTP/dITP diphosphohydrolase: rdgB.
- Pantetheine <=> Pantetheine 4'-phosphate. ATP + Pantetheine <=> ADP + Pantetheine 4'-phosphate (R02971, EC 2.7.1.33). Catalysed by type I pantothenate kinase: coaA.
- UDP-N-acetylmuramoyl-L-alanine <=> UDP-N-acetylmuramate. ATP + UDP-N-acetylmuramate + L-Alanine <=> ADP + Orthophosphate + UDP-N-acetylmuramoyl-L-alanine (R03193, EC 6.3.2.8). Catalysed by UDP-N-acetylmuramate--alanine ligase: murC (U2H20_03200).
- O-Acetyl-L-homoserine <=> L-Cystathionine. O-Acetyl-L-homoserine + L-Cysteine <=> L-Cystathionine + Acetate (R03217, EC 2.5.1.48). Catalysed by cystathionine gamma-synthase: U2H20_10585.
- 4-Trimethylammoniobutanal <=> 4-Trimethylammoniobutanoate. 4-Trimethylammoniobutanal + NAD+ + H2O <=> 4-Trimethylammoniobutanoate + NADH + H+ (R03283, EC 1.2.1.3). Catalysed by aldehyde dehydrogenase (NAD+): U2H20_00890.
- Carbamate <=> Carbamoyl phosphate. ATP + Carbamate <=> ADP + Carbamoyl phosphate (R01395, EC 6.3.5.5). Catalysed by carbamoyl-phosphate synthase large subunit: carB; carbamoyl-phosphate synthase small subunit: carA.
- D-Allose 6-phosphate <=> D-Allulose 6-phosphate (R09030, EC 5.3.1.6). Catalysed by ribose 5-phosphate isomerase B: U2H20_01335, U2H20_05505.
- L-Selenocysteine <=> L-Alanine + Hydrogen selenide. L-Selenocysteine + Reduced acceptor <=> Hydrogen selenide + L-Alanine + Acceptor (R03599, EC 4.4.1.16). Catalysed by cysteine desulfurase / selenocysteine lyase: U2H20_03460.
- Phylloquinone <=> Phylloquinol. Phylloquinone + NADH + H+ <=> Phylloquinol + NAD+ (R03816, EC 1.6.5.2). Catalysed by NAD(P)H dehydrogenase (quinone): U2H20_04065; NAD(P)H dehydrogenase (quinone): U2H20_04210.
- Glutaminyl-tRNA <=> L-Glutamyl-tRNA(Gln). Glutaminyl-tRNA + L-Glutamate + Orthophosphate + ADP <=> L-Glutamyl-tRNA(Gln) + L-Glutamine + ATP + H2O (R03905, EC 6.3.5.7). Catalysed by aspartyl-tRNA(Asn)/glutamyl-tRNA(Gln) amidotransferase subunit A: gatA (U2H20_01185); aspartyl-tRNA(Asn)/glutamyl-tRNA(Gln) amidotransferase subunit B: gatB (U2H20_01190); aspartyl-tRNA(Asn)/glutamyl-tRNA(Gln) amidotransferase subunit C: gatC (U2H20_01180).
- 2-Methylbut-2-enoyl-CoA <=> (S)-2-Methylbutanoyl-CoA. (S)-2-Methylbutanoyl-CoA + Acceptor <=> 2-Methylbut-2-enoyl-CoA + Reduced acceptor (R03172, EC 1.3.8.5). Catalysed by short-chain 2-methylacyl-CoA dehydrogenase: U2H20_01610.
- 4-Hydroxyphenylethanol <=> 4-Hydroxyphenylacetaldehyde. 4-Hydroxyphenylethanol + NAD+ <=> 4-Hydroxyphenylacetaldehyde + NADH + H+ (R04304, EC 1.1.1.90). Catalysed by aryl-alcohol dehydrogenase: U2H20_04240.
- Phenylpropanoate <=> cis-3-(Carboxy-ethyl)-3,5-cyclo-hexadiene-1,2-diol. Phenylpropanoate + Oxygen + NADH + H+ <=> cis-3-(Carboxy-ethyl)-3,5-cyclo-hexadiene-1,2-diol + NAD+ (R06782, EC 1.14.12.19). Catalysed by 3-phenylpropionate/trans-cinnamate dioxygenase ferredoxin component: U2H20_02795.
- 5-Hydroxyindoleacetaldehyde <=> 5-Hydroxyindoleacetate. 5-Hydroxyindoleacetaldehyde + NAD+ + H2O <=> 5-Hydroxyindoleacetate + H+ + NADH (R04903, EC 1.2.1.3). Catalysed by aldehyde dehydrogenase (NAD+): U2H20_00890.
- L-Selenocysteine <=> L-Selenocystathionine. O-Phosphorylhomoserine + L-Selenocysteine <=> L-Selenocystathionine + Orthophosphate (R04944, EC 2.5.1.48). Catalysed by cystathionine gamma-synthase: U2H20_10585.
- L-Selenocystathionine <=> Selenohomocysteine. L-Selenocystathionine + H2O <=> Selenohomocysteine + Ammonia + Pyruvate (R04941, EC 4.4.1.13). Catalysed by cysteine-S-conjugate beta-lyase: U2H20_07835.
- Selenohomocysteine <=> L-Selenomethionine. Selenohomocysteine + 5-Methyltetrahydropteroyltri-L-glutamate <=> L-Selenomethionine + Tetrahydropteroyltri-L-glutamate (R09365, EC 2.1.1.14). Catalysed by 5-methyltetrahydropteroyltriglutamate--homocysteine methyltransferase: metE.
- L-Selenomethionine <=> Selenomethionyl-tRNA(Met). ATP + L-Selenomethionine + tRNA(Met) <=> AMP + Diphosphate + Selenomethionyl-tRNA(Met) (R04773, EC 6.1.1.10). Catalysed by methionyl-tRNA synthetase: metG (U2H20_05675).
- L-Selenocysteine <=> L-Selenocystathionine. O-Succinyl-L-homoserine + L-Selenocysteine <=> L-Selenocystathionine + Succinate (R04946, EC 2.5.1.48). Catalysed by cystathionine gamma-synthase: U2H20_10585.
- trans-3-Chloroacrylic acid <=> trans-3-Chloroallyl aldehyde. trans-3-Chloroallyl aldehyde + H2O <=> trans-3-Chloroacrylic acid + 2 H+ (R05237, EC 1.2.1.3). Catalysed by aldehyde dehydrogenase (NAD+): U2H20_00890.
- cis-3-Chloroacrylic acid <=> cis-3-Chloroallyl aldehyde. cis-3-Chloroallyl aldehyde + H2O <=> cis-3-Chloroacrylic acid + 2 H+ (R05238, EC 1.2.1.3). Catalysed by aldehyde dehydrogenase (NAD+): U2H20_00890.
- Chloroacetic acid <=> Chloroacetaldehyde. Chloroacetaldehyde + NAD+ + H2O <=> Chloroacetic acid + NADH + H+ (R05286, EC 1.2.1.3). Catalysed by aldehyde dehydrogenase (NAD+): U2H20_00890.
- cis-2-Chloro-4-carboxymethylenebut-2-en-1,4-olide <=> 2-Chloromaleylacetate. cis-2-Chloro-4-carboxymethylenebut-2-en-1,4-olide + H2O <=> 2-Chloromaleylacetate (R05511, EC 3.1.1.45). Catalysed by carboxymethylenebutenolidase: U2H20_08940.
- 4-Chlorocatechol <=> 5-Chloro-2-hydroxymuconic semialdehyde. 4-Chlorocatechol + Oxygen <=> 5-Chloro-2-hydroxymuconic semialdehyde (R05406, EC 1.13.11.2). Catalysed by catechol 2,3-dioxygenase: U2H20_01585.
- D-Sorbitol <=> Sorbitol 6-phosphate. Protein N(pi)-phospho-L-histidine + D-Sorbitol <=> Protein histidine + Sorbitol 6-phosphate (R05820, EC 2.7.1.198). Catalysed by glucitol/sorbitol PTS system EIIA component: U2H20_06275; glucitol/sorbitol PTS system EIIB component: U2H20_06280; glucitol/sorbitol PTS system EIIC component: U2H20_06285.
- L-Allothreonine <=> Glycine. L-Allothreonine <=> Glycine + Acetaldehyde (R06171, EC 4.1.2.48). Catalysed by threonine aldolase: U2H20_09030.
- (R)-Lipoate <=> Lipoyl-AMP. ATP + (R)-Lipoate <=> Diphosphate + Lipoyl-AMP (R07770, EC 6.3.1.20). Catalysed by lipoate---protein ligase: U2H20_07545.
- 4-Fluoromuconolactone <=> 2-Maleylacetate. 4-Fluoromuconolactone + H2O <=> 2-Maleylacetate + Hydrofluoric acid (R08121, EC 3.1.1.45). Catalysed by carboxymethylenebutenolidase: U2H20_08940.
- Linamarin <=> Acetone cyanohydrin. Linamarin + H2O <=> Acetone cyanohydrin + beta-D-Glucose (R10040, EC 3.2.1.21). Catalysed by beta-glucosidase: U2H20_01355, U2H20_06010.
- (S)-2-Aminobutanoate <=> 2-Oxobutanoate. (S)-2-Aminobutanoate + 2-Oxoglutarate <=> 2-Oxobutanoate + L-Glutamate (R10991, EC 2.6.1.42). Catalysed by branched-chain amino acid aminotransferase: U2H20_11820.
- (R)-Lipoate <=> Enzyme N6-(lipoyl)lysine. ATP + (R)-Lipoate + [Lipoyl-carrier protein]-L-lysine <=> Protein N6-(lipoyl)lysine + AMP + Diphosphate (R11143, EC 6.3.1.20). Catalysed by lipoate---protein ligase: U2H20_07545.
- (R)-Lipoate <=> Lipoylprotein. ATP + (R)-Lipoate + Glycine cleavage system H <=> Lipoylprotein + AMP + Diphosphate (R12433, EC 6.3.1.20). Catalysed by lipoate---protein ligase: U2H20_07545.
- Dihydrolipoate <=> Dihydrolipoyl-AMP. ATP + Dihydrolipoate <=> Dihydrolipoyl-AMP + Diphosphate (R12434). Catalysed by lipoate---protein ligase: U2H20_07545.
- Daidzin <=> Daidzein. Daidzin + H2O <=> Daidzein + beta-D-Glucose (R13051, EC 3.2.1.21). Catalysed by beta-glucosidase: U2H20_01355, U2H20_06010.
- Acyl-[acyl-carrier protein] + Malonyl-[acyl-carrier protein] <=> 3-Oxoacyl-[acyl-carrier protein] + CO2 + Acyl-carrier protein (R02768, EC 2.3.1.179). Catalysed by 3-oxoacyl-[acyl-carrier-protein] synthase II: fabF.

[Other genes on the map]
- atpB (U2H20_05165): (GenBank) F0F1 ATP synthase subunit A [K02108]
- U2H20_05155: F0F1 ATP synthase subunit B [K02109]
- atpE (U2H20_05160): (GenBank) ATP synthase F0 subunit C [K02110]
- atpA (U2H20_05145): (GenBank) F0F1 ATP synthase subunit alpha [K02111; EC 7.1.2.2, 7.2.2.1]
- atpD (U2H20_05135): (GenBank) F0F1 ATP synthase subunit beta [K02112; EC 7.1.2.2, 7.2.2.1]
- atpH (U2H20_05150): (GenBank) ATP synthase F1 subunit delta [K02113]
- U2H20_05130: F0F1 ATP synthase subunit epsilon [K02114]
- U2H20_05140: F0F1 ATP synthase subunit gamma [K02115]
- ctaD (U2H20_03115): (GenBank) cytochrome c oxidase subunit I [K02274; EC 7.1.1.9]
- coxB (U2H20_03120): (GenBank) cytochrome c oxidase subunit II [K02275; EC 7.1.1.9]
- U2H20_03085: heme-copper oxidase subunit III [K02276; EC 7.1.1.9]
- U2H20_03235: penicillin-binding protein 2 [K03587; EC 3.4.16.4]
- U2H20_11480: FAD-dependent oxidoreductase [K03885; EC 1.6.5.9]
- U2H20_03090: c-type cytochrome [K03889; EC 7.1.1.8]
- U2H20_03095: Rieske 2Fe-2S domain-containing protein [K03890; EC 7.1.1.8]
- U2H20_03100: ubiquinol-cytochrome c reductase cytochrome b subunit [K03891; EC 7.1.1.8]
- U2H20_08385: penicillin-binding transpeptidase domain-containing protein [K05364]
- U2H20_02900: serine hydrolase [K07258; EC 3.4.16.4]
- U2H20_09330: M15 family metallopeptidase [K07260; EC 3.4.17.14]
- U2H20_03110: cytochrome c oxidase subunit 4 [K27109; EC 7.1.1.9]

[Modules complete in this genome]
- Valine/isoleucine biosynthesis, pyruvate => valine / 2-oxobutanoate => isoleucine (M00019)
- Serine biosynthesis, glycerate-3P => serine (M00020)
- Cysteine biosynthesis, serine => cysteine (M00021)
- Riboflavin biosynthesis, plants and bacteria, GTP => riboflavin/FMN/FAD (M00125)
- C10-C20 isoprenoid biosynthesis, bacteria (M00364)
- C10-C20 isoprenoid biosynthesis, archaea (M00365)
- Histidine biosynthesis, PRPP => histidine (M00026)
- De novo purine biosynthesis, PRPP + glutamine => IMP (M00048)
- Adenine ribonucleotide biosynthesis, IMP => ADP,ATP (M00049)
- Guanine ribonucleotide biosynthesis, IMP => GDP,GTP (M00050)
- Pyrimidine ribonucleotide biosynthesis, UMP => UDP/UTP,CDP/CTP (M00052)
- Deoxyribonucleotide biosynthesis, ADP/GDP/CDP/UDP => dATP/dGTP/dCTP/dUTP (M00053)
- beta-Oxidation, acyl-CoA synthesis (M00086)
- Histidine degradation, histidine => N-formiminoglutamate => glutamate (M00045)
- Succinate dehydrogenase, prokaryotes (M00149)
- Citrate cycle, first carbon oxidation, oxaloacetate => 2-oxoglutarate (M00010)
- Glycolysis, core module involving three-carbon compounds (M00002)
- Gluconeogenesis, oxaloacetate => fructose-6P (M00003)
- PRPP biosynthesis, ribose-5P => PRPP (M00005)
- Glycolysis (Embden-Meyerhof pathway), glucose => pyruvate (M00001)
- Pentose phosphate pathway, non-oxidative phase, fructose-6P => ribose-5P (M00007)
- Proline biosynthesis, glutamate => proline (M00015)
- Lysine biosynthesis, succinyl-DAP pathway, aspartate => lysine (M00016)
- Methionine biosynthesis, aspartate => homoserine => methionine (M00017)
- Threonine biosynthesis, aspartate => homoserine => threonine (M00018)
- Coenzyme A biosynthesis, pantothenate => CoA (M00120)
- C5 isoprenoid biosynthesis, non-mevalonate pathway (M00096)
- Cytochrome bc1 complex respiratory unit (M00151)
- Cytochrome c oxidase, prokaryotes (M00155)
- UDP-Glc biosynthesis, Glc => UDP-Glc (M00549)
- Glycine cleavage system (M00621)
- Isoleucine biosynthesis, threonine => 2-oxobutanoate => isoleucine (M00570)
- F-type ATPase, prokaryotes and chloroplasts (M00157)
- Phosphate acetyltransferase-acetate kinase pathway, acetyl-CoA => acetate (M00579)
- Leucine biosynthesis, 2-oxoisovalerate => 2-oxoisocaproate (M00432)
- Pyruvate oxidation, pyruvate => acetyl-CoA (M00307)
- Arginine biosynthesis, ornithine => arginine (M00844)
- dTDP-L-Rha biosynthesis, Glc-1P => dTDP-L-Rha (M00793)
- Pyrimidine deoxyribonucleotide biosynthesis, UDP => dTTP (M00938)
- Proline degradation, proline => glutamate (M00970)
- UDP-GlcNAc biosynthesis, prokaryotes, Fru-6P => UDP-GlcNAc (M00909)
- Pyridoxal phosphate biosynthesis, R5P + glyceraldehyde-3P + glutamine => pyridoxal-P (M00916)
- Thiamine salvage pathway, HMP/HET => TMP (M00899)
- UDP-MurNAc biosynthesis, Fru-6P => UDP-MurNAc (M00995)
- Ornithine-ammonia cycle (M00978)
- GDP-Man biosynthesis, Fru-6P => GDP-Man (M01000)
